De Novo Triacylglycerol Biosynthesis TG(14:0/18:1(11Z)/15:0) (SMP0151138)

Organism: Bos taurus
Category: Metabolite Pathway / Metabolic
Propagated by homology from SMP0016438

Description:
A triglyceride (TG, triacylglycerol, TAG, or triacylglyceride) is an ester derived from glycerol and three fatty acids. Triglycerides are the main constituents of body fat in humans and other animals, as well as vegetable fat. They are also present in the blood to enable the bidirectional transference of adipose fat and blood glucose from the liver, and are a major component of human skin oils. (Wikipedia) De novo biosynthesis of triglycerides is also known as the phosphatidic acid pathway, and it is mainly associated with the liver and adipose tissue. All membrane-localized enzymes are coloured dark green in the image. First, dihydroxyacetone phosphate (or glycerone phosphate) from glycolysis is used by the cytosolic enzyme glycerol-3-phosphate dehydrogenase [NAD(+)] to synthesize sn-glycerol 3-phosphate. Second, the mitochondrial outer membrane enzyme glycerol-3-phosphate acyltransferase esterifies an acyl-group to the sn-1 position of sn-glycerol 3-phosphate to form 1-acyl-sn-glycerol 3-phosphate (lysophosphatidic acid or LPA). The next three steps are localized to the endoplasmic reticulum membrane. The enzyme 1-acyl-sn-glycerol-3-phosphate acyltransferase converts LPA into phosphatidic acid (1,2-diacyl-sn-glycerol 3-phosphate) by esterifying an acyl-group to the sn-2 position of the glycerol backbone. Next, magnesium-dependent phosphatidate phosphatase catalyzes the conversion of phosphatidic acid into diacylglycerol. Last, the enzyme diacylglycerol O-acyltransferase synthesizes triacylglycerol from diacylglycerol and a fatty acyl-CoA.

Proteins:
Glycerol-3-phosphate dehydrogenase [NAD(+)], cytoplasmic (GPD1, Q5EA88)

Metabolites:
cis-Vaccenoyl-CoA; Coenzyme A; DG(14:0/18:1(11Z)/0:0); Dihydroxyacetone phosphate; Glycerol 3-phosphate; Hydrogen Ion; LysoPA(14:0/0:0); NAD; NADH; PA(14:0/18:1(11Z)); Pentadecanoyl-CoA; Phosphate; Tetradecanoyl-CoA ; TG(14:0/18:1(11Z)/15:0); Water

Reactions among these elements:
1. Dihydroxyacetone phosphate + NADH => Glycerol 3-phosphate + NAD; enzyme: Glycerol-3-phosphate dehydrogenase [NAD(+)], cytoplasmic (GPD1)
2. Tetradecanoyl-CoA  + Glycerol 3-phosphate => Coenzyme A + LysoPA(14:0/0:0); enzyme: Glycerol-3-phosphate acyltransferase (GNPAT), glycerol-3-phosphate acyltransferase
3. LysoPA(14:0/0:0) + cis-Vaccenoyl-CoA => Coenzyme A + PA(14:0/18:1(11Z)); enzyme: 1-Acyl-sn-glycerol-3-phosphate acyltransferase (AGPAT1)
4. PA(14:0/18:1(11Z)) + Water => DG(14:0/18:1(11Z)/0:0) + Phosphate; enzyme: Phosphatidate phosphatase
5. DG(14:0/18:1(11Z)/0:0) + Pentadecanoyl-CoA => TG(14:0/18:1(11Z)/15:0) + Coenzyme A; enzyme: Diacylglycerol O-acyltransferase

References:
PMID 16305752, PMID 16276094, PMID 11860120, PMID 19393038, PMID 11827942, PMID 12077321